Terpenoid backbone biosynthesis in Streptococcus agalactiae MRI Z1 213
Subsystem of AGORA2 Streptococcus agalactiae MRI Z1 213, a genome-scale metabolic model of Streptococcus agalactiae MRI Z1 213, version 2.01. It holds 8 reactions and 6 genes.

reaction | equation | compartment | EC | gene rule | PMID
GGTT: geranylgeranyltranstransferase | 2-trans,6-trans,10-trans-geranylgeranyl diphosphate(3-) + Isopentenyl diphosphate => all-trans-Pentaprenyl diphosphate + Diphosphate | cytosol | 2.5.1.81 | SAG0161_RS115480 | -
PPTT: trans-pentaprenyltranstransferase | Isopentenyl diphosphate + all-trans-Pentaprenyl diphosphate => all-trans-Hexaprenyl diphosphate + Diphosphate | cytosol | 2.5.1.90 | SAG0161_RS115480 | -
HEXTT: trans-hexaprenyltranstransferase | all-trans-Hexaprenyl diphosphate + Isopentenyl diphosphate => all-trans-Heptaprenyl diphosphate + Diphosphate | cytosol | 2.5.1.30 | SAG0161_RS115480 and unknown gene | -
HETT: all-trans-Heptaprenyltransferase | all-trans-Heptaprenyl diphosphate + Isopentenyl diphosphate => all-trans-Octaprenyl diphosphate + Diphosphate | cytosol | 2.5.1.90 | - | -
LCNGDMAT: dimethylallyl-diphosphate:leachianone-G 2-dimethylallyltransferase | Dimethylallyl diphosphate + Leachianone G <=> Diphosphate + Sophoraflavanone G | cytosol | - | SAG0161_RS122560 | -
MEPCT: 2-C-methyl-D-erythritol 4-phosphate cytidylyltransferase | 2-C-methyl-D-erythritol 4-phosphate + CTP + H+ => 4-(cytidine 5-diphospho)-2-C-methyl-D-erythritol + Diphosphate | cytosol | 2.7.7.60 | SAG0161_RS112865 or WP_001865311.1 | -
CDPMEK: 4-(cytidine 5-diphospho)-2-C-methyl-D-erythritol kinase | 4-(cytidine 5-diphospho)-2-C-methyl-D-erythritol + ATP => 2-phospho-4-(cytidine 5-diphospho)-2-C-methyl-D-erythritol + ADP + H+ | cytosol | 2.7.1.148 | SAG0161_RS120985 | -
PCYSOR: S-prenyl-L-cysteine:oxygen oxidoreductase | H2O + O2 + Prenyl-L-cysteine => L-cysteine + Hydrogen peroxide + Prenal | cytosol | - | WP_000438902.1 | -

Genes: SAG0161_RS120985, SAG0161_RS115480, SAG0161_RS122560, SAG0161_RS112865, WP_001865311.1, WP_000438902.1